Stickland Reaction in an organism or community that the file does not name
Subsystem of SRR9205684.asm1 (Gibbons-Lab/2021_microbiome_course_data), a genome-scale metabolic model of an organism or community that the file does not name. It holds 3 reactions and 2 genes.
The model file names no subsystems; reactions are grouped by the subsystem or pathway that their identifiers have in BiGG, VMH, KEGG or MetaCyc, so a group may be only a fragment of its pathway.

1. Branched-chain-amino-acid transaminase
   (S)-3-Methyl-2-oxopentanoate + L-Glutamate <=> 2-Oxoglutarate + L-Isoleucine  (cytosol)
   Genes: k141_72_109

2. OIVD2E
   (S)-3-Methyl-2-oxopentanoate + CoA + 4 H+ + NAD+ => CO2 + 2-methylbutanoyl-CoA + NADH  (cytosol)

3. VOR2bE
   3-Methyl-2-oxobutanoate + CoA + Oxidized ferredoxin => CO2 + Reduced ferredoxin + H+ + Isobutyryl-CoA  (cytosol)
   Genes: k141_47_18

Genes: k141_72_109, k141_47_18